Reactions with no subsystem in Saccharomyces cerevisiae S288C (part 125 of 132)
Subsystem of modelSCE_Amylase (edkerk/pcSecYeastSpecies), a genome-scale metabolic model of Saccharomyces cerevisiae S288C. It holds 21266 reactions and 874 genes.

20895. r_YPL249C_A_subunit_degradation
   130 H2O + 130 ATP + YPL249C_A_subunit -> 130 H+ + 130 phosphate + 5 L-glutamate + 4 L-methionine + 12 L-alanine + L-glutamine + 130 ADP + L-aspartate + 7 L-glycine + 12 L-arginine + 5 L-asparagine + 7 L-serine + L-histidine + 8 L-isoleucine + 3 L-proline + 5 L-threonine + 2 L-tyrosine + 6 L-leucine + 14 L-lysine + 2 L-phenylalanine + 6 L-valine  (cytoplasm)

20896. YPR016C folding into c (YPR016C_folding_c)
   YPR016C_peptide -> YPR016C_folding  (cytoplasm)

20897. YPR016C Misfolding (YPR016C_misfold_c)
   YPR016C_folding -> YPR016C_misfolding  (cytoplasm)

20898. YPR016C Misfolding (YPR016C_degradation_misfolding_c)
   YPR016C_misfolding -> YPR016C_subunit  (cytoplasm)

20899. r_YPR016C_subunit_degradation
   318 H2O + 318 ATP + YPR016C_subunit -> 318 H+ + 318 phosphate + 18 L-glutamate + 4 L-methionine + 14 L-alanine + 13 L-glutamine + 318 ADP + 12 L-aspartate + 20 L-glycine + 13 L-arginine + 13 L-asparagine + 22 L-serine + 4 L-cysteine + 4 L-histidine + 16 L-isoleucine + 8 L-proline + 20 L-threonine + 6 L-tyrosine + 26 L-leucine + 2 L-lysine + 6 L-phenylalanine + 25 L-valine  (cytoplasm)

20900. YPR043W folding into c (YPR043W_folding_c)
   YPR043W_peptide -> YPR043W_folding  (cytoplasm)

20901. YPR043W Misfolding (YPR043W_misfold_c)
   YPR043W_folding -> YPR043W_misfolding  (cytoplasm)

20902. YPR043W Misfolding (YPR043W_degradation_misfolding_c)
   YPR043W_misfolding -> YPR043W_subunit  (cytoplasm)

20903. r_YPR043W_subunit_degradation
   119 H2O + 119 ATP + YPR043W_subunit -> 119 H+ + 119 phosphate + 3 L-glutamate + 3 L-methionine + 11 L-alanine + 3 L-glutamine + 119 ADP + L-aspartate + 9 L-glycine + 10 L-arginine + 6 L-serine + 5 L-cysteine + L-histidine + 4 L-isoleucine + 9 L-threonine + L-tryptophan + 4 L-tyrosine + 3 L-leucine + 11 L-lysine + L-phenylalanine + 8 L-valine  (cytoplasm)

20904. YPR102C folding into c (YPR102C_folding_c)
   YPR102C_peptide -> YPR102C_folding  (cytoplasm)

20905. YPR102C Misfolding (YPR102C_misfold_c)
   YPR102C_folding -> YPR102C_misfolding  (cytoplasm)

20906. YPR102C Misfolding (YPR102C_degradation_misfolding_c)
   YPR102C_misfolding -> YPR102C_subunit  (cytoplasm)

20907. r_YPR102C_subunit_degradation
   226 H2O + 226 ATP + YPR102C_subunit -> 226 H+ + 226 phosphate + 10 L-glutamate + 5 L-methionine + 9 L-alanine + 6 L-glutamine + 226 ADP + 11 L-aspartate + 15 L-glycine + 16 L-arginine + 7 L-asparagine + 10 L-serine + L-cysteine + 3 L-histidine + 10 L-isoleucine + 5 L-proline + 11 L-threonine + L-tryptophan + 5 L-tyrosine + 11 L-leucine + 17 L-lysine + 7 L-phenylalanine + 15 L-valine  (cytoplasm)

20908. YPR103W folding into c (YPR103W_folding_c)
   YPR103W_peptide -> YPR103W_folding  (cytoplasm)

20909. YPR103W Misfolding (YPR103W_misfold_c)
   YPR103W_folding -> YPR103W_misfolding  (cytoplasm)

20910. YPR103W Misfolding (YPR103W_degradation_misfolding_c)
   YPR103W_misfolding -> YPR103W_subunit  (cytoplasm)

20911. r_YPR103W_subunit_degradation
   373 H2O + 373 ATP + YPR103W_subunit -> 373 H+ + 373 phosphate + 15 L-glutamate + 5 L-methionine + 25 L-alanine + 13 L-glutamine + 373 ADP + 17 L-aspartate + 27 L-glycine + 13 L-arginine + 12 L-asparagine + 22 L-serine + 5 L-cysteine + 7 L-histidine + 16 L-isoleucine + 8 L-proline + 16 L-threonine + 6 L-tryptophan + 12 L-tyrosine + 23 L-leucine + 14 L-lysine + 12 L-phenylalanine + 20 L-valine  (cytoplasm)

20912. YPR108W folding into c (YPR108W_folding_c)
   YPR108W_peptide -> YPR108W_folding  (cytoplasm)

20913. YPR108W Misfolding (YPR108W_misfold_c)
   YPR108W_folding -> YPR108W_misfolding  (cytoplasm)

20914. YPR108W Misfolding (YPR108W_degradation_misfolding_c)
   YPR108W_misfolding -> YPR108W_subunit  (cytoplasm)

20915. r_YPR108W_subunit_degradation
   557 H2O + 557 ATP + YPR108W_subunit -> 557 H+ + 557 phosphate + 42 L-glutamate + 7 L-methionine + 32 L-alanine + 16 L-glutamine + 557 ADP + 24 L-aspartate + 18 L-glycine + 16 L-arginine + 23 L-asparagine + 33 L-serine + 5 L-cysteine + 4 L-histidine + 22 L-isoleucine + 8 L-proline + 21 L-threonine + 3 L-tryptophan + 26 L-tyrosine + 50 L-leucine + 38 L-lysine + 14 L-phenylalanine + 28 L-valine  (cytoplasm)

20916. YPR132W folding into c (YPR132W_folding_c)
   YPR132W_peptide -> YPR132W_folding  (cytoplasm)

20917. YPR132W Misfolding (YPR132W_misfold_c)
   YPR132W_folding -> YPR132W_misfolding  (cytoplasm)

20918. YPR132W Misfolding (YPR132W_degradation_misfolding_c)
   YPR132W_misfolding -> YPR132W_subunit  (cytoplasm)

20919. r_YPR132W_subunit_degradation
   188 H2O + 188 ATP + YPR132W_subunit -> 188 H+ + 188 phosphate + 7 L-glutamate + 2 L-methionine + 9 L-alanine + 2 L-glutamine + 188 ADP + 4 L-aspartate + 16 L-glycine + 12 L-arginine + 10 L-asparagine + 10 L-serine + 2 L-cysteine + 2 L-histidine + 5 L-isoleucine + 6 L-proline + 2 L-threonine + 2 L-tryptophan + L-tyrosine + 13 L-leucine + 22 L-lysine + 6 L-phenylalanine + 13 L-valine  (cytoplasm)

20920. r_YAL025C_peptide_translation
   1230 H2O + 615 ATP + 615 GTP + 21 Ala-tRNA(Ala) + 20 Arg-tRNA(Arg) + 14 Asn-tRNA(Asn) + 22 Asp-tRNA(Asp) + 6 Cys-tRNA(Cys) + 14 Gln-tRNA(Gln) + 45 Glu-tRNA(Glu) + 11 Gly-tRNA(Gly) + 7 His-tRNA(His) + 10 Ile-tRNA(Ile) + 18 Leu-tRNA(Leu) + 32 Lys-tRNA(Lys) + 7 Met-tRNA(Met) + 5 Phe-tRNA(Phe) + 7 Pro-tRNA(Pro) + 23 Ser-tRNA(Ser) + 11 Thr-tRNA(Thr) + 6 Trp-tRNA(Trp) + 10 Tyr-tRNA(Tyr) + 18 Val-tRNA(Val) -> 1230 H+ + 1230 phosphate + 615 ADP + 615 GDP + 21 tRNA(Ala) + 20 tRNA(Arg) + 14 tRNA(Asn) + 22 tRNA(Asp) + 6 tRNA(Cys) + 14 tRNA(Gln) + 45 tRNA(Glu) + 11 tRNA(Gly) + 7 tRNA(His) + 10 tRNA(Ile) + 18 tRNA(Leu) + 32 tRNA(Lys) + 7 tRNA(Met) + 5 tRNA(Phe) + 7 tRNA(Pro) + 23 tRNA(Ser) + 11 tRNA(Thr) + 6 tRNA(Trp) + 10 tRNA(Tyr) + 18 tRNA(Val) + YAL025C_peptide  (cytoplasm)

20921. r_YBL004W_peptide_translation
   9978 H2O + 4989 ATP + 4989 GTP + 115 Ala-tRNA(Ala) + 121 Arg-tRNA(Arg) + 138 Asn-tRNA(Asn) + 139 Asp-tRNA(Asp) + 19 Cys-tRNA(Cys) + 84 Gln-tRNA(Gln) + 173 Glu-tRNA(Glu) + 71 Gly-tRNA(Gly) + 55 His-tRNA(His) + 189 Ile-tRNA(Ile) + 331 Leu-tRNA(Leu) + 179 Lys-tRNA(Lys) + 53 Met-tRNA(Met) + 132 Phe-tRNA(Phe) + 70 Pro-tRNA(Pro) + 232 Ser-tRNA(Ser) + 137 Thr-tRNA(Thr) + 22 Trp-tRNA(Trp) + 92 Tyr-tRNA(Tyr) + 142 Val-tRNA(Val) -> 9978 H+ + 9978 phosphate + 4989 ADP + 4989 GDP + 115 tRNA(Ala) + 121 tRNA(Arg) + 138 tRNA(Asn) + 139 tRNA(Asp) + 19 tRNA(Cys) + 84 tRNA(Gln) + 173 tRNA(Glu) + 71 tRNA(Gly) + 55 tRNA(His) + 189 tRNA(Ile) + 331 tRNA(Leu) + 179 tRNA(Lys) + 53 tRNA(Met) + 132 tRNA(Phe) + 70 tRNA(Pro) + 232 tRNA(Ser) + 137 tRNA(Thr) + 22 tRNA(Trp) + 92 tRNA(Tyr) + 142 tRNA(Val) + YBL004W_peptide  (cytoplasm)

20922. r_YBL027W_peptide_translation
   762 H2O + 381 ATP + 381 GTP + 26 Ala-tRNA(Ala) + 28 Arg-tRNA(Arg) + 8 Asn-tRNA(Asn) + 7 Asp-tRNA(Asp) + 7 Gln-tRNA(Gln) + 12 Glu-tRNA(Glu) + 9 Gly-tRNA(Gly) + 7 His-tRNA(His) + 7 Ile-tRNA(Ile) + 16 Leu-tRNA(Leu) + 23 Lys-tRNA(Lys) + 2 Met-tRNA(Met) + Phe-tRNA(Phe) + 2 Pro-tRNA(Pro) + 9 Ser-tRNA(Ser) + 6 Thr-tRNA(Thr) + 2 Trp-tRNA(Trp) + 4 Tyr-tRNA(Tyr) + 14 Val-tRNA(Val) -> 762 H+ + 762 phosphate + 381 ADP + 381 GDP + 26 tRNA(Ala) + 28 tRNA(Arg) + 8 tRNA(Asn) + 7 tRNA(Asp) + 7 tRNA(Gln) + 12 tRNA(Glu) + 9 tRNA(Gly) + 7 tRNA(His) + 7 tRNA(Ile) + 16 tRNA(Leu) + 23 tRNA(Lys) + 2 tRNA(Met) + tRNA(Phe) + 2 tRNA(Pro) + 9 tRNA(Ser) + 6 tRNA(Thr) + 2 tRNA(Trp) + 4 tRNA(Tyr) + 14 tRNA(Val) + YBL027W_peptide  (cytoplasm)

20923. r_YBL041W_peptide_translation
   970 H2O + 485 ATP + 485 GTP + 19 Ala-tRNA(Ala) + 11 Arg-tRNA(Arg) + 15 Asn-tRNA(Asn) + 18 Asp-tRNA(Asp) + 2 Cys-tRNA(Cys) + 6 Gln-tRNA(Gln) + 15 Glu-tRNA(Glu) + 21 Gly-tRNA(Gly) + 6 His-tRNA(His) + 16 Ile-tRNA(Ile) + 15 Leu-tRNA(Leu) + 17 Lys-tRNA(Lys) + 4 Met-tRNA(Met) + 13 Phe-tRNA(Phe) + 8 Pro-tRNA(Pro) + 16 Ser-tRNA(Ser) + 10 Thr-tRNA(Thr) + Trp-tRNA(Trp) + 13 Tyr-tRNA(Tyr) + 16 Val-tRNA(Val) -> 970 H+ + 970 phosphate + 485 ADP + 485 GDP + 19 tRNA(Ala) + 11 tRNA(Arg) + 15 tRNA(Asn) + 18 tRNA(Asp) + 2 tRNA(Cys) + 6 tRNA(Gln) + 15 tRNA(Glu) + 21 tRNA(Gly) + 6 tRNA(His) + 16 tRNA(Ile) + 15 tRNA(Leu) + 17 tRNA(Lys) + 4 tRNA(Met) + 13 tRNA(Phe) + 8 tRNA(Pro) + 16 tRNA(Ser) + 10 tRNA(Thr) + tRNA(Trp) + 13 tRNA(Tyr) + 16 tRNA(Val) + YBL041W_peptide  (cytoplasm)

20924. r_YBL072C_peptide_translation
   806 H2O + 403 ATP + 403 GTP + 23 Ala-tRNA(Ala) + 22 Arg-tRNA(Arg) + 8 Asn-tRNA(Asn) + 3 Asp-tRNA(Asp) + 2 Cys-tRNA(Cys) + 7 Gln-tRNA(Gln) + 14 Glu-tRNA(Glu) + 16 Gly-tRNA(Gly) + 4 His-tRNA(His) + 11 Ile-tRNA(Ile) + 10 Leu-tRNA(Leu) + 22 Lys-tRNA(Lys) + 2 Met-tRNA(Met) + 7 Phe-tRNA(Phe) + 4 Pro-tRNA(Pro) + 17 Ser-tRNA(Ser) + 12 Thr-tRNA(Thr) + 3 Trp-tRNA(Trp) + 6 Tyr-tRNA(Tyr) + 8 Val-tRNA(Val) -> 806 H+ + 806 phosphate + 403 ADP + 403 GDP + 23 tRNA(Ala) + 22 tRNA(Arg) + 8 tRNA(Asn) + 3 tRNA(Asp) + 2 tRNA(Cys) + 7 tRNA(Gln) + 14 tRNA(Glu) + 16 tRNA(Gly) + 4 tRNA(His) + 11 tRNA(Ile) + 10 tRNA(Leu) + 22 tRNA(Lys) + 2 tRNA(Met) + 7 tRNA(Phe) + 4 tRNA(Pro) + 17 tRNA(Ser) + 12 tRNA(Thr) + 3 tRNA(Trp) + 6 tRNA(Tyr) + 8 tRNA(Val) + YBL072C_peptide  (cytoplasm)

20925. r_YBL087C_peptide_translation
   554 H2O + 277 ATP + 277 GTP + 15 Ala-tRNA(Ala) + 10 Arg-tRNA(Arg) + 8 Asn-tRNA(Asn) + 5 Asp-tRNA(Asp) + 2 Cys-tRNA(Cys) + 2 Gln-tRNA(Gln) + 4 Glu-tRNA(Glu) + 17 Gly-tRNA(Gly) + 7 Ile-tRNA(Ile) + 9 Leu-tRNA(Leu) + 11 Lys-tRNA(Lys) + 7 Met-tRNA(Met) + 3 Phe-tRNA(Phe) + 7 Pro-tRNA(Pro) + 10 Ser-tRNA(Ser) + 3 Thr-tRNA(Thr) + 2 Trp-tRNA(Trp) + 2 Tyr-tRNA(Tyr) + 14 Val-tRNA(Val) -> 554 H+ + 554 phosphate + 277 ADP + 277 GDP + 15 tRNA(Ala) + 10 tRNA(Arg) + 8 tRNA(Asn) + 5 tRNA(Asp) + 2 tRNA(Cys) + 2 tRNA(Gln) + 4 tRNA(Glu) + 17 tRNA(Gly) + 7 tRNA(Ile) + 9 tRNA(Leu) + 11 tRNA(Lys) + 7 tRNA(Met) + 3 tRNA(Phe) + 7 tRNA(Pro) + 10 tRNA(Ser) + 3 tRNA(Thr) + 2 tRNA(Trp) + 2 tRNA(Tyr) + 14 tRNA(Val) + YBL087C_peptide  (cytoplasm)

20926. r_YBL092W_peptide_translation
   526 H2O + 263 ATP + 263 GTP + 12 Ala-tRNA(Ala) + 11 Arg-tRNA(Arg) + 7 Asn-tRNA(Asn) + 3 Asp-tRNA(Asp) + 2 Gln-tRNA(Gln) + 4 Glu-tRNA(Glu) + 7 Gly-tRNA(Gly) + 8 His-tRNA(His) + 8 Ile-tRNA(Ile) + 9 Leu-tRNA(Leu) + 19 Lys-tRNA(Lys) + 3 Met-tRNA(Met) + 4 Phe-tRNA(Phe) + 5 Pro-tRNA(Pro) + 8 Ser-tRNA(Ser) + 8 Thr-tRNA(Thr) + Trp-tRNA(Trp) + 3 Tyr-tRNA(Tyr) + 9 Val-tRNA(Val) -> 526 H+ + 526 phosphate + 263 ADP + 263 GDP + 12 tRNA(Ala) + 11 tRNA(Arg) + 7 tRNA(Asn) + 3 tRNA(Asp) + 2 tRNA(Gln) + 4 tRNA(Glu) + 7 tRNA(Gly) + 8 tRNA(His) + 8 tRNA(Ile) + 9 tRNA(Leu) + 19 tRNA(Lys) + 3 tRNA(Met) + 4 tRNA(Phe) + 5 tRNA(Pro) + 8 tRNA(Ser) + 8 tRNA(Thr) + tRNA(Trp) + 3 tRNA(Tyr) + 9 tRNA(Val) + YBL092W_peptide  (cytoplasm)

20927. r_YBR031W_peptide_translation
   1454 H2O + 727 ATP + 727 GTP + 45 Ala-tRNA(Ala) + 25 Arg-tRNA(Arg) + 16 Asn-tRNA(Asn) + 7 Asp-tRNA(Asp) + Cys-tRNA(Cys) + 12 Gln-tRNA(Gln) + 16 Glu-tRNA(Glu) + 28 Gly-tRNA(Gly) + 10 His-tRNA(His) + 15 Ile-tRNA(Ile) + 28 Leu-tRNA(Leu) + 32 Lys-tRNA(Lys) + 4 Met-tRNA(Met) + 8 Phe-tRNA(Phe) + 17 Pro-tRNA(Pro) + 25 Ser-tRNA(Ser) + 28 Thr-tRNA(Thr) + 6 Trp-tRNA(Trp) + 6 Tyr-tRNA(Tyr) + 34 Val-tRNA(Val) -> 1454 H+ + 1454 phosphate + 727 ADP + 727 GDP + 45 tRNA(Ala) + 25 tRNA(Arg) + 16 tRNA(Asn) + 7 tRNA(Asp) + tRNA(Cys) + 12 tRNA(Gln) + 16 tRNA(Glu) + 28 tRNA(Gly) + 10 tRNA(His) + 15 tRNA(Ile) + 28 tRNA(Leu) + 32 tRNA(Lys) + 4 tRNA(Met) + 8 tRNA(Phe) + 17 tRNA(Pro) + 25 tRNA(Ser) + 28 tRNA(Thr) + 6 tRNA(Trp) + 6 tRNA(Tyr) + 34 tRNA(Val) + YBR031W_peptide  (cytoplasm)

20928. r_YBR048W_peptide_translation
   630 H2O + 315 ATP + 315 GTP + 10 Ala-tRNA(Ala) + 12 Arg-tRNA(Arg) + 7 Asn-tRNA(Asn) + 2 Asp-tRNA(Asp) + 2 Cys-tRNA(Cys) + 6 Gln-tRNA(Gln) + 4 Glu-tRNA(Glu) + 9 Gly-tRNA(Gly) + 5 His-tRNA(His) + 10 Ile-tRNA(Ile) + 5 Leu-tRNA(Leu) + 20 Lys-tRNA(Lys) + 3 Met-tRNA(Met) + 8 Phe-tRNA(Phe) + 8 Pro-tRNA(Pro) + 9 Ser-tRNA(Ser) + 13 Thr-tRNA(Thr) + Trp-tRNA(Trp) + 6 Tyr-tRNA(Tyr) + 17 Val-tRNA(Val) -> 630 H+ + 630 phosphate + 315 ADP + 315 GDP + 10 tRNA(Ala) + 12 tRNA(Arg) + 7 tRNA(Asn) + 2 tRNA(Asp) + 2 tRNA(Cys) + 6 tRNA(Gln) + 4 tRNA(Glu) + 9 tRNA(Gly) + 5 tRNA(His) + 10 tRNA(Ile) + 5 tRNA(Leu) + 20 tRNA(Lys) + 3 tRNA(Met) + 8 tRNA(Phe) + 8 tRNA(Pro) + 9 tRNA(Ser) + 13 tRNA(Thr) + tRNA(Trp) + 6 tRNA(Tyr) + 17 tRNA(Val) + YBR048W_peptide  (cytoplasm)

20929. r_YBR082C_peptide_translation
   598 H2O + 299 ATP + 299 GTP + 12 Ala-tRNA(Ala) + 4 Arg-tRNA(Arg) + 5 Asn-tRNA(Asn) + 12 Asp-tRNA(Asp) + 3 Cys-tRNA(Cys) + 2 Gln-tRNA(Gln) + 5 Glu-tRNA(Glu) + 6 Gly-tRNA(Gly) + 4 His-tRNA(His) + 11 Ile-tRNA(Ile) + 13 Leu-tRNA(Leu) + 11 Lys-tRNA(Lys) + 3 Met-tRNA(Met) + 5 Phe-tRNA(Phe) + 15 Pro-tRNA(Pro) + 14 Ser-tRNA(Ser) + 9 Thr-tRNA(Thr) + 3 Trp-tRNA(Trp) + 7 Tyr-tRNA(Tyr) + 5 Val-tRNA(Val) -> 598 H+ + 598 phosphate + 299 ADP + 299 GDP + 12 tRNA(Ala) + 4 tRNA(Arg) + 5 tRNA(Asn) + 12 tRNA(Asp) + 3 tRNA(Cys) + 2 tRNA(Gln) + 5 tRNA(Glu) + 6 tRNA(Gly) + 4 tRNA(His) + 11 tRNA(Ile) + 13 tRNA(Leu) + 11 tRNA(Lys) + 3 tRNA(Met) + 5 tRNA(Phe) + 15 tRNA(Pro) + 14 tRNA(Ser) + 9 tRNA(Thr) + 3 tRNA(Trp) + 7 tRNA(Tyr) + 5 tRNA(Val) + YBR082C_peptide  (cytoplasm)

20930. r_YBR084C_A_peptide_translation
   762 H2O + 381 ATP + 381 GTP + 26 Ala-tRNA(Ala) + 28 Arg-tRNA(Arg) + 8 Asn-tRNA(Asn) + 7 Asp-tRNA(Asp) + 7 Gln-tRNA(Gln) + 12 Glu-tRNA(Glu) + 9 Gly-tRNA(Gly) + 7 His-tRNA(His) + 7 Ile-tRNA(Ile) + 16 Leu-tRNA(Leu) + 23 Lys-tRNA(Lys) + 2 Met-tRNA(Met) + Phe-tRNA(Phe) + 2 Pro-tRNA(Pro) + 9 Ser-tRNA(Ser) + 6 Thr-tRNA(Thr) + 2 Trp-tRNA(Trp) + 4 Tyr-tRNA(Tyr) + 14 Val-tRNA(Val) -> 762 H+ + 762 phosphate + 381 ADP + 381 GDP + 26 tRNA(Ala) + 28 tRNA(Arg) + 8 tRNA(Asn) + 7 tRNA(Asp) + 7 tRNA(Gln) + 12 tRNA(Glu) + 9 tRNA(Gly) + 7 tRNA(His) + 7 tRNA(Ile) + 16 tRNA(Leu) + 23 tRNA(Lys) + 2 tRNA(Met) + tRNA(Phe) + 2 tRNA(Pro) + 9 tRNA(Ser) + 6 tRNA(Thr) + 2 tRNA(Trp) + 4 tRNA(Tyr) + 14 tRNA(Val) + YBR084C_A_peptide  (cytoplasm)

20931. r_YBR142W_peptide_translation
   3098 H2O + 1549 ATP + 1549 GTP + 31 Ala-tRNA(Ala) + 35 Arg-tRNA(Arg) + 47 Asn-tRNA(Asn) + 60 Asp-tRNA(Asp) + 5 Cys-tRNA(Cys) + 32 Gln-tRNA(Gln) + 51 Glu-tRNA(Glu) + 36 Gly-tRNA(Gly) + 15 His-tRNA(His) + 57 Ile-tRNA(Ile) + 81 Leu-tRNA(Leu) + 81 Lys-tRNA(Lys) + 12 Met-tRNA(Met) + 23 Phe-tRNA(Phe) + 30 Pro-tRNA(Pro) + 74 Ser-tRNA(Ser) + 42 Thr-tRNA(Thr) + 5 Trp-tRNA(Trp) + 12 Tyr-tRNA(Tyr) + 45 Val-tRNA(Val) -> 3098 H+ + 3098 phosphate + 1549 ADP + 1549 GDP + 31 tRNA(Ala) + 35 tRNA(Arg) + 47 tRNA(Asn) + 60 tRNA(Asp) + 5 tRNA(Cys) + 32 tRNA(Gln) + 51 tRNA(Glu) + 36 tRNA(Gly) + 15 tRNA(His) + 57 tRNA(Ile) + 81 tRNA(Leu) + 81 tRNA(Lys) + 12 tRNA(Met) + 23 tRNA(Phe) + 30 tRNA(Pro) + 74 tRNA(Ser) + 42 tRNA(Thr) + 5 tRNA(Trp) + 12 tRNA(Tyr) + 45 tRNA(Val) + YBR142W_peptide  (cytoplasm)

20932. r_YBR181C_peptide_translation
   950 H2O + 475 ATP + 475 GTP + 18 Ala-tRNA(Ala) + 28 Arg-tRNA(Arg) + 7 Asn-tRNA(Asn) + 12 Asp-tRNA(Asp) + Cys-tRNA(Cys) + 12 Gln-tRNA(Gln) + 17 Glu-tRNA(Glu) + 17 Gly-tRNA(Gly) + 2 His-tRNA(His) + 12 Ile-tRNA(Ile) + 20 Leu-tRNA(Leu) + 28 Lys-tRNA(Lys) + 3 Met-tRNA(Met) + 9 Phe-tRNA(Phe) + 9 Pro-tRNA(Pro) + 9 Ser-tRNA(Ser) + 10 Thr-tRNA(Thr) + 5 Tyr-tRNA(Tyr) + 18 Val-tRNA(Val) -> 950 H+ + 950 phosphate + 475 ADP + 475 GDP + 18 tRNA(Ala) + 28 tRNA(Arg) + 7 tRNA(Asn) + 12 tRNA(Asp) + tRNA(Cys) + 12 tRNA(Gln) + 17 tRNA(Glu) + 17 tRNA(Gly) + 2 tRNA(His) + 12 tRNA(Ile) + 20 tRNA(Leu) + 28 tRNA(Lys) + 3 tRNA(Met) + 9 tRNA(Phe) + 9 tRNA(Pro) + 9 tRNA(Ser) + 10 tRNA(Thr) + 5 tRNA(Tyr) + 18 tRNA(Val) + YBR181C_peptide  (cytoplasm)

20933. r_YBR189W_peptide_translation
   786 H2O + 393 ATP + 393 GTP + 20 Ala-tRNA(Ala) + 24 Arg-tRNA(Arg) + 4 Asn-tRNA(Asn) + 10 Asp-tRNA(Asp) + 5 Gln-tRNA(Gln) + 17 Glu-tRNA(Glu) + 10 Gly-tRNA(Gly) + 4 His-tRNA(His) + 9 Ile-tRNA(Ile) + 20 Leu-tRNA(Leu) + 17 Lys-tRNA(Lys) + 3 Met-tRNA(Met) + 7 Phe-tRNA(Phe) + 9 Pro-tRNA(Pro) + 12 Ser-tRNA(Ser) + 7 Thr-tRNA(Thr) + 6 Tyr-tRNA(Tyr) + 12 Val-tRNA(Val) -> 786 H+ + 786 phosphate + 393 ADP + 393 GDP + 20 tRNA(Ala) + 24 tRNA(Arg) + 4 tRNA(Asn) + 10 tRNA(Asp) + 5 tRNA(Gln) + 17 tRNA(Glu) + 10 tRNA(Gly) + 4 tRNA(His) + 9 tRNA(Ile) + 20 tRNA(Leu) + 17 tRNA(Lys) + 3 tRNA(Met) + 7 tRNA(Phe) + 9 tRNA(Pro) + 12 tRNA(Ser) + 7 tRNA(Thr) + 6 tRNA(Tyr) + 12 tRNA(Val) + YBR189W_peptide  (cytoplasm)

20934. r_YBR191W_peptide_translation
   646 H2O + 323 ATP + 323 GTP + 11 Ala-tRNA(Ala) + 14 Arg-tRNA(Arg) + 7 Asn-tRNA(Asn) + 3 Asp-tRNA(Asp) + Cys-tRNA(Cys) + 9 Gln-tRNA(Gln) + 8 Glu-tRNA(Glu) + 12 Gly-tRNA(Gly) + 6 His-tRNA(His) + 8 Ile-tRNA(Ile) + 8 Leu-tRNA(Leu) + 17 Lys-tRNA(Lys) + 5 Met-tRNA(Met) + 5 Phe-tRNA(Phe) + 6 Pro-tRNA(Pro) + 9 Ser-tRNA(Ser) + 7 Thr-tRNA(Thr) + 8 Tyr-tRNA(Tyr) + 17 Val-tRNA(Val) -> 646 H+ + 646 phosphate + 323 ADP + 323 GDP + 11 tRNA(Ala) + 14 tRNA(Arg) + 7 tRNA(Asn) + 3 tRNA(Asp) + tRNA(Cys) + 9 tRNA(Gln) + 8 tRNA(Glu) + 12 tRNA(Gly) + 6 tRNA(His) + 8 tRNA(Ile) + 8 tRNA(Leu) + 17 tRNA(Lys) + 5 tRNA(Met) + 5 tRNA(Phe) + 6 tRNA(Pro) + 9 tRNA(Ser) + 7 tRNA(Thr) + 8 tRNA(Tyr) + 17 tRNA(Val) + YBR191W_peptide  (cytoplasm)

20935. r_YBR247C_peptide_translation
   1938 H2O + 969 ATP + 969 GTP + 39 Ala-tRNA(Ala) + 24 Arg-tRNA(Arg) + 21 Asn-tRNA(Asn) + 42 Asp-tRNA(Asp) + 2 Cys-tRNA(Cys) + 19 Gln-tRNA(Gln) + 49 Glu-tRNA(Glu) + 20 Gly-tRNA(Gly) + 9 His-tRNA(His) + 27 Ile-tRNA(Ile) + 43 Leu-tRNA(Leu) + 38 Lys-tRNA(Lys) + 8 Met-tRNA(Met) + 23 Phe-tRNA(Phe) + 18 Pro-tRNA(Pro) + 34 Ser-tRNA(Ser) + 22 Thr-tRNA(Thr) + 4 Trp-tRNA(Trp) + 17 Tyr-tRNA(Tyr) + 25 Val-tRNA(Val) -> 1938 H+ + 1938 phosphate + 969 ADP + 969 GDP + 39 tRNA(Ala) + 24 tRNA(Arg) + 21 tRNA(Asn) + 42 tRNA(Asp) + 2 tRNA(Cys) + 19 tRNA(Gln) + 49 tRNA(Glu) + 20 tRNA(Gly) + 9 tRNA(His) + 27 tRNA(Ile) + 43 tRNA(Leu) + 38 tRNA(Lys) + 8 tRNA(Met) + 23 tRNA(Phe) + 18 tRNA(Pro) + 34 tRNA(Ser) + 22 tRNA(Thr) + 4 tRNA(Trp) + 17 tRNA(Tyr) + 25 tRNA(Val) + YBR247C_peptide  (cytoplasm)

20936. r_YBR267W_peptide_translation
   1578 H2O + 789 ATP + 789 GTP + 19 Ala-tRNA(Ala) + 23 Arg-tRNA(Arg) + 19 Asn-tRNA(Asn) + 24 Asp-tRNA(Asp) + 7 Cys-tRNA(Cys) + 23 Gln-tRNA(Gln) + 46 Glu-tRNA(Glu) + 15 Gly-tRNA(Gly) + 11 His-tRNA(His) + 13 Ile-tRNA(Ile) + 35 Leu-tRNA(Leu) + 38 Lys-tRNA(Lys) + 10 Met-tRNA(Met) + 14 Phe-tRNA(Phe) + 15 Pro-tRNA(Pro) + 27 Ser-tRNA(Ser) + 19 Thr-tRNA(Thr) + 3 Trp-tRNA(Trp) + 14 Tyr-tRNA(Tyr) + 19 Val-tRNA(Val) -> 1578 H+ + 1578 phosphate + 789 ADP + 789 GDP + 19 tRNA(Ala) + 23 tRNA(Arg) + 19 tRNA(Asn) + 24 tRNA(Asp) + 7 tRNA(Cys) + 23 tRNA(Gln) + 46 tRNA(Glu) + 15 tRNA(Gly) + 11 tRNA(His) + 13 tRNA(Ile) + 35 tRNA(Leu) + 38 tRNA(Lys) + 10 tRNA(Met) + 14 tRNA(Phe) + 15 tRNA(Pro) + 27 tRNA(Ser) + 19 tRNA(Thr) + 3 tRNA(Trp) + 14 tRNA(Tyr) + 19 tRNA(Val) + YBR267W_peptide  (cytoplasm)

20937. r_YCL031C_peptide_translation
   1194 H2O + 597 ATP + 597 GTP + 16 Ala-tRNA(Ala) + 10 Arg-tRNA(Arg) + 22 Asn-tRNA(Asn) + 18 Asp-tRNA(Asp) + 3 Cys-tRNA(Cys) + 11 Gln-tRNA(Gln) + 21 Glu-tRNA(Glu) + 7 Gly-tRNA(Gly) + 11 His-tRNA(His) + 15 Ile-tRNA(Ile) + 28 Leu-tRNA(Leu) + 35 Lys-tRNA(Lys) + 8 Met-tRNA(Met) + 18 Phe-tRNA(Phe) + 11 Pro-tRNA(Pro) + 23 Ser-tRNA(Ser) + 14 Thr-tRNA(Thr) + 2 Trp-tRNA(Trp) + 9 Tyr-tRNA(Tyr) + 16 Val-tRNA(Val) -> 1194 H+ + 1194 phosphate + 597 ADP + 597 GDP + 16 tRNA(Ala) + 10 tRNA(Arg) + 22 tRNA(Asn) + 18 tRNA(Asp) + 3 tRNA(Cys) + 11 tRNA(Gln) + 21 tRNA(Glu) + 7 tRNA(Gly) + 11 tRNA(His) + 15 tRNA(Ile) + 28 tRNA(Leu) + 35 tRNA(Lys) + 8 tRNA(Met) + 18 tRNA(Phe) + 11 tRNA(Pro) + 23 tRNA(Ser) + 14 tRNA(Thr) + 2 tRNA(Trp) + 9 tRNA(Tyr) + 16 tRNA(Val) + YCL031C_peptide  (cytoplasm)

20938. r_YCL054W_peptide_translation
   3370 H2O + 1685 ATP + 1685 GTP + 53 Ala-tRNA(Ala) + 46 Arg-tRNA(Arg) + 43 Asn-tRNA(Asn) + 73 Asp-tRNA(Asp) + 6 Cys-tRNA(Cys) + 29 Gln-tRNA(Gln) + 82 Glu-tRNA(Glu) + 43 Gly-tRNA(Gly) + 13 His-tRNA(His) + 52 Ile-tRNA(Ile) + 61 Leu-tRNA(Leu) + 112 Lys-tRNA(Lys) + 26 Met-tRNA(Met) + 26 Phe-tRNA(Phe) + 25 Pro-tRNA(Pro) + 46 Ser-tRNA(Ser) + 37 Thr-tRNA(Thr) + 8 Trp-tRNA(Trp) + 17 Tyr-tRNA(Tyr) + 44 Val-tRNA(Val) -> 3370 H+ + 3370 phosphate + 1685 ADP + 1685 GDP + 53 tRNA(Ala) + 46 tRNA(Arg) + 43 tRNA(Asn) + 73 tRNA(Asp) + 6 tRNA(Cys) + 29 tRNA(Gln) + 82 tRNA(Glu) + 43 tRNA(Gly) + 13 tRNA(His) + 52 tRNA(Ile) + 61 tRNA(Leu) + 112 tRNA(Lys) + 26 tRNA(Met) + 26 tRNA(Phe) + 25 tRNA(Pro) + 46 tRNA(Ser) + 37 tRNA(Thr) + 8 tRNA(Trp) + 17 tRNA(Tyr) + 44 tRNA(Val) + YCL054W_peptide  (cytoplasm)

20939. r_YCL059C_peptide_translation
   1270 H2O + 635 ATP + 635 GTP + 18 Ala-tRNA(Ala) + 23 Arg-tRNA(Arg) + 16 Asn-tRNA(Asn) + 18 Asp-tRNA(Asp) + 4 Cys-tRNA(Cys) + 11 Gln-tRNA(Gln) + 31 Glu-tRNA(Glu) + 9 Gly-tRNA(Gly) + 4 His-tRNA(His) + 19 Ile-tRNA(Ile) + 25 Leu-tRNA(Leu) + 40 Lys-tRNA(Lys) + 11 Met-tRNA(Met) + 13 Phe-tRNA(Phe) + 18 Pro-tRNA(Pro) + 11 Ser-tRNA(Ser) + 14 Thr-tRNA(Thr) + 4 Trp-tRNA(Trp) + 8 Tyr-tRNA(Tyr) + 20 Val-tRNA(Val) -> 1270 H+ + 1270 phosphate + 635 ADP + 635 GDP + 18 tRNA(Ala) + 23 tRNA(Arg) + 16 tRNA(Asn) + 18 tRNA(Asp) + 4 tRNA(Cys) + 11 tRNA(Gln) + 31 tRNA(Glu) + 9 tRNA(Gly) + 4 tRNA(His) + 19 tRNA(Ile) + 25 tRNA(Leu) + 40 tRNA(Lys) + 11 tRNA(Met) + 13 tRNA(Phe) + 18 tRNA(Pro) + 11 tRNA(Ser) + 14 tRNA(Thr) + 4 tRNA(Trp) + 8 tRNA(Tyr) + 20 tRNA(Val) + YCL059C_peptide  (cytoplasm)

20940. r_YCR031C_peptide_translation
   554 H2O + 277 ATP + 277 GTP + 17 Ala-tRNA(Ala) + 15 Arg-tRNA(Arg) + 3 Asn-tRNA(Asn) + 8 Asp-tRNA(Asp) + Cys-tRNA(Cys) + 4 Gln-tRNA(Gln) + 4 Glu-tRNA(Glu) + 15 Gly-tRNA(Gly) + 2 His-tRNA(His) + 6 Ile-tRNA(Ile) + 6 Leu-tRNA(Leu) + 9 Lys-tRNA(Lys) + 4 Met-tRNA(Met) + 3 Phe-tRNA(Phe) + 5 Pro-tRNA(Pro) + 9 Ser-tRNA(Ser) + 11 Thr-tRNA(Thr) + 2 Tyr-tRNA(Tyr) + 14 Val-tRNA(Val) -> 554 H+ + 554 phosphate + 277 ADP + 277 GDP + 17 tRNA(Ala) + 15 tRNA(Arg) + 3 tRNA(Asn) + 8 tRNA(Asp) + tRNA(Cys) + 4 tRNA(Gln) + 4 tRNA(Glu) + 15 tRNA(Gly) + 2 tRNA(His) + 6 tRNA(Ile) + 6 tRNA(Leu) + 9 tRNA(Lys) + 4 tRNA(Met) + 3 tRNA(Phe) + 5 tRNA(Pro) + 9 tRNA(Ser) + 11 tRNA(Thr) + 2 tRNA(Tyr) + 14 tRNA(Val) + YCR031C_peptide  (cytoplasm)

20941. r_YCR057C_peptide_translation
   3698 H2O + 1849 ATP + 1849 GTP + 58 Ala-tRNA(Ala) + 44 Arg-tRNA(Arg) + 54 Asn-tRNA(Asn) + 75 Asp-tRNA(Asp) + 8 Cys-tRNA(Cys) + 34 Gln-tRNA(Gln) + 61 Glu-tRNA(Glu) + 53 Gly-tRNA(Gly) + 18 His-tRNA(His) + 55 Ile-tRNA(Ile) + 75 Leu-tRNA(Leu) + 52 Lys-tRNA(Lys) + 14 Met-tRNA(Met) + 60 Phe-tRNA(Phe) + 25 Pro-tRNA(Pro) + 86 Ser-tRNA(Ser) + 52 Thr-tRNA(Thr) + 14 Trp-tRNA(Trp) + 22 Tyr-tRNA(Tyr) + 64 Val-tRNA(Val) -> 3698 H+ + 3698 phosphate + 1849 ADP + 1849 GDP + 58 tRNA(Ala) + 44 tRNA(Arg) + 54 tRNA(Asn) + 75 tRNA(Asp) + 8 tRNA(Cys) + 34 tRNA(Gln) + 61 tRNA(Glu) + 53 tRNA(Gly) + 18 tRNA(His) + 55 tRNA(Ile) + 75 tRNA(Leu) + 52 tRNA(Lys) + 14 tRNA(Met) + 60 tRNA(Phe) + 25 tRNA(Pro) + 86 tRNA(Ser) + 52 tRNA(Thr) + 14 tRNA(Trp) + 22 tRNA(Tyr) + 64 tRNA(Val) + YCR057C_peptide  (cytoplasm)

20942. r_YCR072C_peptide_translation
   2066 H2O + 1033 ATP + 1033 GTP + 27 Ala-tRNA(Ala) + 23 Arg-tRNA(Arg) + 19 Asn-tRNA(Asn) + 36 Asp-tRNA(Asp) + 12 Cys-tRNA(Cys) + 15 Gln-tRNA(Gln) + 15 Glu-tRNA(Glu) + 37 Gly-tRNA(Gly) + 17 His-tRNA(His) + 28 Ile-tRNA(Ile) + 39 Leu-tRNA(Leu) + 41 Lys-tRNA(Lys) + 11 Met-tRNA(Met) + 10 Phe-tRNA(Phe) + 26 Pro-tRNA(Pro) + 55 Ser-tRNA(Ser) + 39 Thr-tRNA(Thr) + 16 Trp-tRNA(Trp) + 13 Tyr-tRNA(Tyr) + 37 Val-tRNA(Val) -> 2066 H+ + 2066 phosphate + 1033 ADP + 1033 GDP + 27 tRNA(Ala) + 23 tRNA(Arg) + 19 tRNA(Asn) + 36 tRNA(Asp) + 12 tRNA(Cys) + 15 tRNA(Gln) + 15 tRNA(Glu) + 37 tRNA(Gly) + 17 tRNA(His) + 28 tRNA(Ile) + 39 tRNA(Leu) + 41 tRNA(Lys) + 11 tRNA(Met) + 10 tRNA(Phe) + 26 tRNA(Pro) + 55 tRNA(Ser) + 39 tRNA(Thr) + 16 tRNA(Trp) + 13 tRNA(Tyr) + 37 tRNA(Val) + YCR072C_peptide  (cytoplasm)

20943. r_YDL007W_peptide_translation
   1754 H2O + 877 ATP + 877 GTP + 20 Ala-tRNA(Ala) + 20 Arg-tRNA(Arg) + 14 Asn-tRNA(Asn) + 28 Asp-tRNA(Asp) + 4 Cys-tRNA(Cys) + 17 Gln-tRNA(Gln) + 42 Glu-tRNA(Glu) + 32 Gly-tRNA(Gly) + 6 His-tRNA(His) + 31 Ile-tRNA(Ile) + 47 Leu-tRNA(Leu) + 44 Lys-tRNA(Lys) + 15 Met-tRNA(Met) + 10 Phe-tRNA(Phe) + 23 Pro-tRNA(Pro) + 28 Ser-tRNA(Ser) + 23 Thr-tRNA(Thr) + 10 Tyr-tRNA(Tyr) + 24 Val-tRNA(Val) -> 1754 H+ + 1754 phosphate + 877 ADP + 877 GDP + 20 tRNA(Ala) + 20 tRNA(Arg) + 14 tRNA(Asn) + 28 tRNA(Asp) + 4 tRNA(Cys) + 17 tRNA(Gln) + 42 tRNA(Glu) + 32 tRNA(Gly) + 6 tRNA(His) + 31 tRNA(Ile) + 47 tRNA(Leu) + 44 tRNA(Lys) + 15 tRNA(Met) + 10 tRNA(Phe) + 23 tRNA(Pro) + 28 tRNA(Ser) + 23 tRNA(Thr) + 10 tRNA(Tyr) + 24 tRNA(Val) + YDL007W_peptide  (cytoplasm)

20944. r_YDL014W_peptide_translation
   1314 H2O + 657 ATP + 657 GTP + 25 Ala-tRNA(Ala) + 35 Arg-tRNA(Arg) + 5 Asn-tRNA(Asn) + 12 Asp-tRNA(Asp) + 3 Cys-tRNA(Cys) + 6 Gln-tRNA(Gln) + 20 Glu-tRNA(Glu) + 62 Gly-tRNA(Gly) + 7 His-tRNA(His) + 18 Ile-tRNA(Ile) + 16 Leu-tRNA(Leu) + 18 Lys-tRNA(Lys) + 9 Met-tRNA(Met) + 10 Phe-tRNA(Phe) + 16 Pro-tRNA(Pro) + 24 Ser-tRNA(Ser) + 6 Thr-tRNA(Thr) + Trp-tRNA(Trp) + 8 Tyr-tRNA(Tyr) + 27 Val-tRNA(Val) -> 1314 H+ + 1314 phosphate + 657 ADP + 657 GDP + 25 tRNA(Ala) + 35 tRNA(Arg) + 5 tRNA(Asn) + 12 tRNA(Asp) + 3 tRNA(Cys) + 6 tRNA(Gln) + 20 tRNA(Glu) + 62 tRNA(Gly) + 7 tRNA(His) + 18 tRNA(Ile) + 16 tRNA(Leu) + 18 tRNA(Lys) + 9 tRNA(Met) + 10 tRNA(Phe) + 16 tRNA(Pro) + 24 tRNA(Ser) + 6 tRNA(Thr) + tRNA(Trp) + 8 tRNA(Tyr) + 27 tRNA(Val) + YDL014W_peptide  (cytoplasm)

20945. r_YDL031W_peptide_translation
   3986 H2O + 1993 ATP + 1993 GTP + 72 Ala-tRNA(Ala) + 59 Arg-tRNA(Arg) + 57 Asn-tRNA(Asn) + 73 Asp-tRNA(Asp) + 2 Cys-tRNA(Cys) + 43 Gln-tRNA(Gln) + 76 Glu-tRNA(Glu) + 53 Gly-tRNA(Gly) + 12 His-tRNA(His) + 48 Ile-tRNA(Ile) + 93 Leu-tRNA(Leu) + 109 Lys-tRNA(Lys) + 24 Met-tRNA(Met) + 41 Phe-tRNA(Phe) + 39 Pro-tRNA(Pro) + 71 Ser-tRNA(Ser) + 44 Thr-tRNA(Thr) + 5 Trp-tRNA(Trp) + 27 Tyr-tRNA(Tyr) + 48 Val-tRNA(Val) -> 3986 H+ + 3986 phosphate + 1993 ADP + 1993 GDP + 72 tRNA(Ala) + 59 tRNA(Arg) + 57 tRNA(Asn) + 73 tRNA(Asp) + 2 tRNA(Cys) + 43 tRNA(Gln) + 76 tRNA(Glu) + 53 tRNA(Gly) + 12 tRNA(His) + 48 tRNA(Ile) + 93 tRNA(Leu) + 109 tRNA(Lys) + 24 tRNA(Met) + 41 tRNA(Phe) + 39 tRNA(Pro) + 71 tRNA(Ser) + 44 tRNA(Thr) + 5 tRNA(Trp) + 27 tRNA(Tyr) + 48 tRNA(Val) + YDL031W_peptide  (cytoplasm)

20946. r_YDL061C_peptide_translation
   230 H2O + 115 ATP + 115 GTP + 2 Ala-tRNA(Ala) + 8 Arg-tRNA(Arg) + 3 Asn-tRNA(Asn) + 2 Asp-tRNA(Asp) + 4 Cys-tRNA(Cys) + 2 Gln-tRNA(Gln) + 2 Glu-tRNA(Glu) + 4 Gly-tRNA(Gly) + 4 His-tRNA(His) + 2 Ile-tRNA(Ile) + 2 Leu-tRNA(Leu) + 4 Lys-tRNA(Lys) + 2 Met-tRNA(Met) + 4 Phe-tRNA(Phe) + Pro-tRNA(Pro) + 4 Ser-tRNA(Ser) + Thr-tRNA(Thr) + Trp-tRNA(Trp) + 2 Tyr-tRNA(Tyr) + 3 Val-tRNA(Val) -> 230 H+ + 230 phosphate + 115 ADP + 115 GDP + 2 tRNA(Ala) + 8 tRNA(Arg) + 3 tRNA(Asn) + 2 tRNA(Asp) + 4 tRNA(Cys) + 2 tRNA(Gln) + 2 tRNA(Glu) + 4 tRNA(Gly) + 4 tRNA(His) + 2 tRNA(Ile) + 2 tRNA(Leu) + 4 tRNA(Lys) + 2 tRNA(Met) + 4 tRNA(Phe) + tRNA(Pro) + 4 tRNA(Ser) + tRNA(Thr) + tRNA(Trp) + 2 tRNA(Tyr) + 3 tRNA(Val) + YDL061C_peptide  (cytoplasm)

20947. r_YDL075W_peptide_translation
   458 H2O + 229 ATP + 229 GTP + 10 Ala-tRNA(Ala) + 11 Arg-tRNA(Arg) + 4 Asn-tRNA(Asn) + 5 Asp-tRNA(Asp) + 2 Gln-tRNA(Gln) + 10 Glu-tRNA(Glu) + 6 Gly-tRNA(Gly) + 3 His-tRNA(His) + 4 Ile-tRNA(Ile) + 11 Leu-tRNA(Leu) + 13 Lys-tRNA(Lys) + 3 Met-tRNA(Met) + 3 Phe-tRNA(Phe) + 4 Pro-tRNA(Pro) + 4 Ser-tRNA(Ser) + 4 Thr-tRNA(Thr) + Trp-tRNA(Trp) + 3 Tyr-tRNA(Tyr) + 13 Val-tRNA(Val) -> 458 H+ + 458 phosphate + 229 ADP + 229 GDP + 10 tRNA(Ala) + 11 tRNA(Arg) + 4 tRNA(Asn) + 5 tRNA(Asp) + 2 tRNA(Gln) + 10 tRNA(Glu) + 6 tRNA(Gly) + 3 tRNA(His) + 4 tRNA(Ile) + 11 tRNA(Leu) + 13 tRNA(Lys) + 3 tRNA(Met) + 3 tRNA(Phe) + 4 tRNA(Pro) + 4 tRNA(Ser) + 4 tRNA(Thr) + tRNA(Trp) + 3 tRNA(Tyr) + 13 tRNA(Val) + YDL075W_peptide  (cytoplasm)

20948. r_YDL081C_peptide_translation
   430 H2O + 215 ATP + 215 GTP + 20 Ala-tRNA(Ala) + 5 Asn-tRNA(Asn) + 8 Asp-tRNA(Asp) + Gln-tRNA(Gln) + 15 Glu-tRNA(Glu) + 10 Gly-tRNA(Gly) + 5 Ile-tRNA(Ile) + 11 Leu-tRNA(Leu) + 5 Lys-tRNA(Lys) + 3 Met-tRNA(Met) + 4 Phe-tRNA(Phe) + 2 Pro-tRNA(Pro) + 8 Ser-tRNA(Ser) + 3 Thr-tRNA(Thr) + Trp-tRNA(Trp) + Tyr-tRNA(Tyr) + 5 Val-tRNA(Val) -> 430 H+ + 430 phosphate + 215 ADP + 215 GDP + 20 tRNA(Ala) + 5 tRNA(Asn) + 8 tRNA(Asp) + tRNA(Gln) + 15 tRNA(Glu) + 10 tRNA(Gly) + 5 tRNA(Ile) + 11 tRNA(Leu) + 5 tRNA(Lys) + 3 tRNA(Met) + 4 tRNA(Phe) + 2 tRNA(Pro) + 8 tRNA(Ser) + 3 tRNA(Thr) + tRNA(Trp) + tRNA(Tyr) + 5 tRNA(Val) + YDL081C_peptide  (cytoplasm)

20949. r_YDL082W_peptide_translation
   802 H2O + 401 ATP + 401 GTP + 32 Ala-tRNA(Ala) + 26 Arg-tRNA(Arg) + 9 Asn-tRNA(Asn) + 6 Asp-tRNA(Asp) + 9 Gln-tRNA(Gln) + 14 Glu-tRNA(Glu) + 8 Gly-tRNA(Gly) + 4 His-tRNA(His) + 10 Ile-tRNA(Ile) + 11 Leu-tRNA(Leu) + 20 Lys-tRNA(Lys) + 2 Met-tRNA(Met) + 8 Phe-tRNA(Phe) + 9 Pro-tRNA(Pro) + 6 Ser-tRNA(Ser) + 8 Thr-tRNA(Thr) + Trp-tRNA(Trp) + 3 Tyr-tRNA(Tyr) + 14 Val-tRNA(Val) -> 802 H+ + 802 phosphate + 401 ADP + 401 GDP + 32 tRNA(Ala) + 26 tRNA(Arg) + 9 tRNA(Asn) + 6 tRNA(Asp) + 9 tRNA(Gln) + 14 tRNA(Glu) + 8 tRNA(Gly) + 4 tRNA(His) + 10 tRNA(Ile) + 11 tRNA(Leu) + 20 tRNA(Lys) + 2 tRNA(Met) + 8 tRNA(Phe) + 9 tRNA(Pro) + 6 tRNA(Ser) + 8 tRNA(Thr) + tRNA(Trp) + 3 tRNA(Tyr) + 14 tRNA(Val) + YDL082W_peptide  (cytoplasm)

20950. r_YDL083C_peptide_translation
   578 H2O + 289 ATP + 289 GTP + 12 Ala-tRNA(Ala) + 10 Arg-tRNA(Arg) + 3 Asn-tRNA(Asn) + 5 Asp-tRNA(Asp) + 6 Gln-tRNA(Gln) + 6 Glu-tRNA(Glu) + 12 Gly-tRNA(Gly) + 3 His-tRNA(His) + 8 Ile-tRNA(Ile) + 11 Leu-tRNA(Leu) + 17 Lys-tRNA(Lys) + 2 Met-tRNA(Met) + 6 Phe-tRNA(Phe) + 6 Pro-tRNA(Pro) + 11 Ser-tRNA(Ser) + 6 Thr-tRNA(Thr) + 6 Tyr-tRNA(Tyr) + 14 Val-tRNA(Val) -> 578 H+ + 578 phosphate + 289 ADP + 289 GDP + 12 tRNA(Ala) + 10 tRNA(Arg) + 3 tRNA(Asn) + 5 tRNA(Asp) + 6 tRNA(Gln) + 6 tRNA(Glu) + 12 tRNA(Gly) + 3 tRNA(His) + 8 tRNA(Ile) + 11 tRNA(Leu) + 17 tRNA(Lys) + 2 tRNA(Met) + 6 tRNA(Phe) + 6 tRNA(Pro) + 11 tRNA(Ser) + 6 tRNA(Thr) + 6 tRNA(Tyr) + 14 tRNA(Val) + YDL083C_peptide  (cytoplasm)

20951. r_YDL097C_peptide_translation
   1742 H2O + 871 ATP + 871 GTP + 30 Ala-tRNA(Ala) + 13 Arg-tRNA(Arg) + 19 Asn-tRNA(Asn) + 28 Asp-tRNA(Asp) + 6 Cys-tRNA(Cys) + 21 Gln-tRNA(Gln) + 35 Glu-tRNA(Glu) + 13 Gly-tRNA(Gly) + 10 His-tRNA(His) + 21 Ile-tRNA(Ile) + 57 Leu-tRNA(Leu) + 43 Lys-tRNA(Lys) + 11 Met-tRNA(Met) + 16 Phe-tRNA(Phe) + 7 Pro-tRNA(Pro) + 36 Ser-tRNA(Ser) + 21 Thr-tRNA(Thr) + Trp-tRNA(Trp) + 23 Tyr-tRNA(Tyr) + 24 Val-tRNA(Val) -> 1742 H+ + 1742 phosphate + 871 ADP + 871 GDP + 30 tRNA(Ala) + 13 tRNA(Arg) + 19 tRNA(Asn) + 28 tRNA(Asp) + 6 tRNA(Cys) + 21 tRNA(Gln) + 35 tRNA(Glu) + 13 tRNA(Gly) + 10 tRNA(His) + 21 tRNA(Ile) + 57 tRNA(Leu) + 43 tRNA(Lys) + 11 tRNA(Met) + 16 tRNA(Phe) + 7 tRNA(Pro) + 36 tRNA(Ser) + 21 tRNA(Thr) + tRNA(Trp) + 23 tRNA(Tyr) + 24 tRNA(Val) + YDL097C_peptide  (cytoplasm)

20952. r_YDL130W_peptide_translation
   430 H2O + 215 ATP + 215 GTP + 24 Ala-tRNA(Ala) + 4 Asn-tRNA(Asn) + 11 Asp-tRNA(Asp) + 11 Glu-tRNA(Glu) + 12 Gly-tRNA(Gly) + His-tRNA(His) + 6 Ile-tRNA(Ile) + 8 Leu-tRNA(Leu) + 5 Lys-tRNA(Lys) + 3 Met-tRNA(Met) + 5 Phe-tRNA(Phe) + Pro-tRNA(Pro) + 7 Ser-tRNA(Ser) + 3 Thr-tRNA(Thr) + Trp-tRNA(Trp) + Tyr-tRNA(Tyr) + 4 Val-tRNA(Val) -> 430 H+ + 430 phosphate + 215 ADP + 215 GDP + 24 tRNA(Ala) + 4 tRNA(Asn) + 11 tRNA(Asp) + 11 tRNA(Glu) + 12 tRNA(Gly) + tRNA(His) + 6 tRNA(Ile) + 8 tRNA(Leu) + 5 tRNA(Lys) + 3 tRNA(Met) + 5 tRNA(Phe) + tRNA(Pro) + 7 tRNA(Ser) + 3 tRNA(Thr) + tRNA(Trp) + tRNA(Tyr) + 4 tRNA(Val) + YDL130W_peptide  (cytoplasm)

20953. r_YDL133C_A_peptide_translation
   106 H2O + 53 ATP + 53 GTP + 2 Ala-tRNA(Ala) + 10 Arg-tRNA(Arg) + Leu-tRNA(Leu) + 7 Lys-tRNA(Lys) + 2 Met-tRNA(Met) + Ser-tRNA(Ser) + Thr-tRNA(Thr) + Trp-tRNA(Trp) + Val-tRNA(Val) -> 106 H+ + 106 phosphate + 53 ADP + 53 GDP + 2 tRNA(Ala) + 10 tRNA(Arg) + tRNA(Leu) + 7 tRNA(Lys) + 2 tRNA(Met) + tRNA(Ser) + tRNA(Thr) + tRNA(Trp) + tRNA(Val) + YDL133C_A_peptide  (cytoplasm)

20954. r_YDL136W_peptide_translation
   486 H2O + 243 ATP + 243 GTP + 13 Ala-tRNA(Ala) + 11 Arg-tRNA(Arg) + Asn-tRNA(Asn) + 2 Asp-tRNA(Asp) + Cys-tRNA(Cys) + 11 Gln-tRNA(Gln) + 8 Glu-tRNA(Glu) + 2 Gly-tRNA(Gly) + 5 Ile-tRNA(Ile) + 13 Leu-tRNA(Leu) + 22 Lys-tRNA(Lys) + 2 Met-tRNA(Met) + 2 Phe-tRNA(Phe) + 4 Pro-tRNA(Pro) + 6 Ser-tRNA(Ser) + 6 Thr-tRNA(Thr) + 4 Tyr-tRNA(Tyr) + 8 Val-tRNA(Val) -> 486 H+ + 486 phosphate + 243 ADP + 243 GDP + 13 tRNA(Ala) + 11 tRNA(Arg) + tRNA(Asn) + 2 tRNA(Asp) + tRNA(Cys) + 11 tRNA(Gln) + 8 tRNA(Glu) + 2 tRNA(Gly) + 5 tRNA(Ile) + 13 tRNA(Leu) + 22 tRNA(Lys) + 2 tRNA(Met) + 2 tRNA(Phe) + 4 tRNA(Pro) + 6 tRNA(Ser) + 6 tRNA(Thr) + 4 tRNA(Tyr) + 8 tRNA(Val) + YDL136W_peptide  (cytoplasm)

20955. r_YDL147W_peptide_translation
   1786 H2O + 893 ATP + 893 GTP + 20 Ala-tRNA(Ala) + 15 Arg-tRNA(Arg) + 24 Asn-tRNA(Asn) + 25 Asp-tRNA(Asp) + 2 Cys-tRNA(Cys) + 24 Gln-tRNA(Gln) + 45 Glu-tRNA(Glu) + 10 Gly-tRNA(Gly) + 11 His-tRNA(His) + 35 Ile-tRNA(Ile) + 61 Leu-tRNA(Leu) + 46 Lys-tRNA(Lys) + 9 Met-tRNA(Met) + 8 Phe-tRNA(Phe) + 9 Pro-tRNA(Pro) + 33 Ser-tRNA(Ser) + 19 Thr-tRNA(Thr) + 5 Trp-tRNA(Trp) + 18 Tyr-tRNA(Tyr) + 27 Val-tRNA(Val) -> 1786 H+ + 1786 phosphate + 893 ADP + 893 GDP + 20 tRNA(Ala) + 15 tRNA(Arg) + 24 tRNA(Asn) + 25 tRNA(Asp) + 2 tRNA(Cys) + 24 tRNA(Gln) + 45 tRNA(Glu) + 10 tRNA(Gly) + 11 tRNA(His) + 35 tRNA(Ile) + 61 tRNA(Leu) + 46 tRNA(Lys) + 9 tRNA(Met) + 8 tRNA(Phe) + 9 tRNA(Pro) + 33 tRNA(Ser) + 19 tRNA(Thr) + 5 tRNA(Trp) + 18 tRNA(Tyr) + 27 tRNA(Val) + YDL147W_peptide  (cytoplasm)

20956. r_YDL148C_peptide_translation
   3246 H2O + 1623 ATP + 1623 GTP + 47 Ala-tRNA(Ala) + 50 Arg-tRNA(Arg) + 45 Asn-tRNA(Asn) + 62 Asp-tRNA(Asp) + 3 Cys-tRNA(Cys) + 40 Gln-tRNA(Gln) + 87 Glu-tRNA(Glu) + 31 Gly-tRNA(Gly) + 13 His-tRNA(His) + 52 Ile-tRNA(Ile) + 72 Leu-tRNA(Leu) + 98 Lys-tRNA(Lys) + 21 Met-tRNA(Met) + 35 Phe-tRNA(Phe) + 26 Pro-tRNA(Pro) + 46 Ser-tRNA(Ser) + 32 Thr-tRNA(Thr) + 2 Trp-tRNA(Trp) + 20 Tyr-tRNA(Tyr) + 29 Val-tRNA(Val) -> 3246 H+ + 3246 phosphate + 1623 ADP + 1623 GDP + 47 tRNA(Ala) + 50 tRNA(Arg) + 45 tRNA(Asn) + 62 tRNA(Asp) + 3 tRNA(Cys) + 40 tRNA(Gln) + 87 tRNA(Glu) + 31 tRNA(Gly) + 13 tRNA(His) + 52 tRNA(Ile) + 72 tRNA(Leu) + 98 tRNA(Lys) + 21 tRNA(Met) + 35 tRNA(Phe) + 26 tRNA(Pro) + 46 tRNA(Ser) + 32 tRNA(Thr) + 2 tRNA(Trp) + 20 tRNA(Tyr) + 29 tRNA(Val) + YDL148C_peptide  (cytoplasm)

20957. r_YDL153C_peptide_translation
   2446 H2O + 1223 ATP + 1223 GTP + 37 Ala-tRNA(Ala) + 32 Arg-tRNA(Arg) + 35 Asn-tRNA(Asn) + 65 Asp-tRNA(Asp) + Cys-tRNA(Cys) + 24 Gln-tRNA(Gln) + 93 Glu-tRNA(Glu) + 35 Gly-tRNA(Gly) + 8 His-tRNA(His) + 24 Ile-tRNA(Ile) + 43 Leu-tRNA(Leu) + 65 Lys-tRNA(Lys) + 12 Met-tRNA(Met) + 19 Phe-tRNA(Phe) + 11 Pro-tRNA(Pro) + 41 Ser-tRNA(Ser) + 24 Thr-tRNA(Thr) + 3 Trp-tRNA(Trp) + 19 Tyr-tRNA(Tyr) + 20 Val-tRNA(Val) -> 2446 H+ + 2446 phosphate + 1223 ADP + 1223 GDP + 37 tRNA(Ala) + 32 tRNA(Arg) + 35 tRNA(Asn) + 65 tRNA(Asp) + tRNA(Cys) + 24 tRNA(Gln) + 93 tRNA(Glu) + 35 tRNA(Gly) + 8 tRNA(His) + 24 tRNA(Ile) + 43 tRNA(Leu) + 65 tRNA(Lys) + 12 tRNA(Met) + 19 tRNA(Phe) + 11 tRNA(Pro) + 41 tRNA(Ser) + 24 tRNA(Thr) + 3 tRNA(Trp) + 19 tRNA(Tyr) + 20 tRNA(Val) + YDL153C_peptide  (cytoplasm)

20958. r_YDL184C_peptide_translation
   106 H2O + 53 ATP + 53 GTP + 2 Ala-tRNA(Ala) + 10 Arg-tRNA(Arg) + Leu-tRNA(Leu) + 7 Lys-tRNA(Lys) + 2 Met-tRNA(Met) + Ser-tRNA(Ser) + Thr-tRNA(Thr) + Trp-tRNA(Trp) + Val-tRNA(Val) -> 106 H+ + 106 phosphate + 53 ADP + 53 GDP + 2 tRNA(Ala) + 10 tRNA(Arg) + tRNA(Leu) + 7 tRNA(Lys) + 2 tRNA(Met) + tRNA(Ser) + tRNA(Thr) + tRNA(Trp) + tRNA(Val) + YDL184C_peptide  (cytoplasm)

20959. r_YDL191W_peptide_translation
   486 H2O + 243 ATP + 243 GTP + 13 Ala-tRNA(Ala) + 11 Arg-tRNA(Arg) + Asn-tRNA(Asn) + 2 Asp-tRNA(Asp) + Cys-tRNA(Cys) + 11 Gln-tRNA(Gln) + 8 Glu-tRNA(Glu) + 2 Gly-tRNA(Gly) + 5 Ile-tRNA(Ile) + 13 Leu-tRNA(Leu) + 22 Lys-tRNA(Lys) + 2 Met-tRNA(Met) + 2 Phe-tRNA(Phe) + 4 Pro-tRNA(Pro) + 6 Ser-tRNA(Ser) + 6 Thr-tRNA(Thr) + 4 Tyr-tRNA(Tyr) + 8 Val-tRNA(Val) -> 486 H+ + 486 phosphate + 243 ADP + 243 GDP + 13 tRNA(Ala) + 11 tRNA(Arg) + tRNA(Asn) + 2 tRNA(Asp) + tRNA(Cys) + 11 tRNA(Gln) + 8 tRNA(Glu) + 2 tRNA(Gly) + 5 tRNA(Ile) + 13 tRNA(Leu) + 22 tRNA(Lys) + 2 tRNA(Met) + 2 tRNA(Phe) + 4 tRNA(Pro) + 6 tRNA(Ser) + 6 tRNA(Thr) + 4 tRNA(Tyr) + 8 tRNA(Val) + YDL191W_peptide  (cytoplasm)

20960. r_YDL213C_peptide_translation
   906 H2O + 453 ATP + 453 GTP + 15 Ala-tRNA(Ala) + 17 Arg-tRNA(Arg) + 13 Asn-tRNA(Asn) + 15 Asp-tRNA(Asp) + 12 Gln-tRNA(Gln) + 18 Glu-tRNA(Glu) + 21 Gly-tRNA(Gly) + 3 His-tRNA(His) + 11 Ile-tRNA(Ile) + 17 Leu-tRNA(Leu) + 38 Lys-tRNA(Lys) + 4 Met-tRNA(Met) + 6 Phe-tRNA(Phe) + 8 Pro-tRNA(Pro) + 8 Ser-tRNA(Ser) + 12 Thr-tRNA(Thr) + 8 Val-tRNA(Val) -> 906 H+ + 906 phosphate + 453 ADP + 453 GDP + 15 tRNA(Ala) + 17 tRNA(Arg) + 13 tRNA(Asn) + 15 tRNA(Asp) + 12 tRNA(Gln) + 18 tRNA(Glu) + 21 tRNA(Gly) + 3 tRNA(His) + 11 tRNA(Ile) + 17 tRNA(Leu) + 38 tRNA(Lys) + 4 tRNA(Met) + 6 tRNA(Phe) + 8 tRNA(Pro) + 8 tRNA(Ser) + 12 tRNA(Thr) + 8 tRNA(Val) + YDL213C_peptide  (cytoplasm)

20961. r_YDR012W_peptide_translation
   1454 H2O + 727 ATP + 727 GTP + 46 Ala-tRNA(Ala) + 25 Arg-tRNA(Arg) + 16 Asn-tRNA(Asn) + 7 Asp-tRNA(Asp) + Cys-tRNA(Cys) + 12 Gln-tRNA(Gln) + 16 Glu-tRNA(Glu) + 28 Gly-tRNA(Gly) + 10 His-tRNA(His) + 15 Ile-tRNA(Ile) + 28 Leu-tRNA(Leu) + 32 Lys-tRNA(Lys) + 4 Met-tRNA(Met) + 8 Phe-tRNA(Phe) + 17 Pro-tRNA(Pro) + 25 Ser-tRNA(Ser) + 27 Thr-tRNA(Thr) + 6 Trp-tRNA(Trp) + 6 Tyr-tRNA(Tyr) + 34 Val-tRNA(Val) -> 1454 H+ + 1454 phosphate + 727 ADP + 727 GDP + 46 tRNA(Ala) + 25 tRNA(Arg) + 16 tRNA(Asn) + 7 tRNA(Asp) + tRNA(Cys) + 12 tRNA(Gln) + 16 tRNA(Glu) + 28 tRNA(Gly) + 10 tRNA(His) + 15 tRNA(Ile) + 28 tRNA(Leu) + 32 tRNA(Lys) + 4 tRNA(Met) + 8 tRNA(Phe) + 17 tRNA(Pro) + 25 tRNA(Ser) + 27 tRNA(Thr) + 6 tRNA(Trp) + 6 tRNA(Tyr) + 34 tRNA(Val) + YDR012W_peptide  (cytoplasm)

20962. r_YDR021W_peptide_translation
   1602 H2O + 801 ATP + 801 GTP + 21 Ala-tRNA(Ala) + 19 Arg-tRNA(Arg) + 17 Asn-tRNA(Asn) + 29 Asp-tRNA(Asp) + 5 Cys-tRNA(Cys) + 24 Gln-tRNA(Gln) + 20 Glu-tRNA(Glu) + 22 Gly-tRNA(Gly) + 4 His-tRNA(His) + 34 Ile-tRNA(Ile) + 36 Leu-tRNA(Leu) + 39 Lys-tRNA(Lys) + 14 Met-tRNA(Met) + 17 Phe-tRNA(Phe) + 8 Pro-tRNA(Pro) + 27 Ser-tRNA(Ser) + 22 Thr-tRNA(Thr) + 3 Trp-tRNA(Trp) + 9 Tyr-tRNA(Tyr) + 30 Val-tRNA(Val) -> 1602 H+ + 1602 phosphate + 801 ADP + 801 GDP + 21 tRNA(Ala) + 19 tRNA(Arg) + 17 tRNA(Asn) + 29 tRNA(Asp) + 5 tRNA(Cys) + 24 tRNA(Gln) + 20 tRNA(Glu) + 22 tRNA(Gly) + 4 tRNA(His) + 34 tRNA(Ile) + 36 tRNA(Leu) + 39 tRNA(Lys) + 14 tRNA(Met) + 17 tRNA(Phe) + 8 tRNA(Pro) + 27 tRNA(Ser) + 22 tRNA(Thr) + 3 tRNA(Trp) + 9 tRNA(Tyr) + 30 tRNA(Val) + YDR021W_peptide  (cytoplasm)